One subsystem of Lactobacillus fermentum strain FTDC 8312 (Tjmoutinho/Lactobacillus), a genome-scale metabolic model of Limosilactobacillus fermentum: 14 reactions and 3 genes.
The model file names no subsystems; reactions are grouped by the subsystem or pathway that their identifiers have in BiGG, VMH, KEGG or MetaCyc, so a group may be only a fragment of its pathway.

1. (S)-3-Hydroxyhexadecanoyl-CoA:NAD+ oxidoreductase, EC 1.1.1.211, 1.1.1.35
   NAD + (S)-3-Hydroxyhexadecanoyl-CoA ⇌ NADH + H+ + 3-Oxopalmitoyl-CoA  (cytosol)
   Genes: 1613_._133_._peg_._1242 or 1613_._133_._peg_._1242

2. myristoyl-CoA:acetylCoA C-myristoyltransferase, EC 2.3.1.155, 2.3.1.16
   Acetyl-CoA + Myristoyl-CoA ⇌ CoA + 3-Oxopalmitoyl-CoA  (cytosol)
   Genes: 1613_._133_._peg_._1232

3. Hexanoyl-CoA:acetyl-CoA C-acyltransferase, EC 2.3.1.16
   Acetyl-CoA + Hexanoyl-CoA ⇌ CoA + 3-Oxooctanoyl-CoA  (cytosol)
   Genes: 1613_._133_._peg_._1232

4. (S)-Hydroxyoctanoyl-CoA:NAD+ oxidoreductase, EC 1.1.1.211, 1.1.1.35
   NAD + (S)-Hydroxyoctanoyl-CoA ⇌ NADH + H+ + 3-Oxooctanoyl-CoA  (cytosol)
   Genes: 1613_._133_._peg_._1242 or 1613_._133_._peg_._1242

5. (S)-3-Hydroxytetradecanoyl-CoA:NAD+ oxidoreductase, EC 1.1.1.211, 1.1.1.35
   NAD + (S)-3-Hydroxytetradecanoyl-CoA ⇌ NADH + H+ + 3-Oxotetradecanoyl-CoA  (cytosol)
   Genes: 1613_._133_._peg_._1242 or 1613_._133_._peg_._1242

6. Lauroyl-CoA:acetyl-CoA C-acyltransferase, EC 2.3.1.16
   Acetyl-CoA + Lauroyl-CoA ⇌ CoA + 3-Oxotetradecanoyl-CoA  (cytosol)
   Genes: 1613_._133_._peg_._1232

7. (S)-Hydroxydecanoyl-CoA:NAD+ oxidoreductase, EC 1.1.1.211, 1.1.1.35
   NAD + (S)-Hydroxydecanoyl-CoA ⇌ NADH + H+ + 3-Oxodecanoyl-CoA  (cytosol)
   Genes: 1613_._133_._peg_._1242 or 1613_._133_._peg_._1242

8. Octanoyl-CoA:acetyl-CoA C-acyltransferase, EC 2.3.1.16
   Acetyl-CoA + Octanoyl-CoA ⇌ CoA + 3-Oxodecanoyl-CoA  (cytosol)
   Genes: 1613_._133_._peg_._1232

9. Decanoyl-CoA:acetyl-CoA C-acyltransferase, EC 2.3.1.16
   Acetyl-CoA + Decanoyl-CoA ⇌ CoA + 3-Oxododecanoyl-CoA  (cytosol)
   Genes: 1613_._133_._peg_._1232

10. (S)-3-Hydroxydodecanoyl-CoA:NAD+ oxidoreductase, EC 1.1.1.211, 1.1.1.35
   NAD + (S)-3-Hydroxydodecanoyl-CoA ⇌ NADH + H+ + 3-Oxododecanoyl-CoA  (cytosol)
   Genes: 1613_._133_._peg_._1242 or 1613_._133_._peg_._1242

11. (3S)-3-Hydroxyacyl-CoA:NAD+ oxidoreductase, EC 1.1.1.-, 1.1.1.211, 1.1.1.35
   NAD + (S)-3-Hydroxyacyl-CoA ⇌ NADH + H+ + 3-Oxoacyl-CoA  (cytosol)
   Genes: 1613_._133_._peg_._1242

12. (S)-Hydroxyhexanoyl-CoA:NAD+ oxidoreductase, EC 1.1.1.211, 1.1.1.35
   NAD + (S)-Hydroxyhexanoyl-CoA ⇌ NADH + H+ + 3-Oxohexanoyl-CoA  (cytosol)
   Genes: 1613_._133_._peg_._1242 or 1613_._133_._peg_._1242

13. butanoyl-CoA:acetyl-CoA C-butanoyltransferase, EC 2.3.1.16, 2.3.1.9
   Acetyl-CoA + Butyryl-CoA ⇌ CoA + 3-Oxohexanoyl-CoA  (cytosol)
   Genes: 1613_._133_._peg_._1232 or 1613_._133_._peg_._1232

14. Palmitoyl-CoA hydrolase, EC 3.1.2.2, 3.1.2.22
   H2O + Palmitoyl-CoA ⇌ CoA + H+ + Palmitate  (cytosol)
   Genes: 1613_._133_._peg_._2048

Genes: 1613_._133_._peg_._1242, 1613_._133_._peg_._1232, 1613_._133_._peg_._2048

Subsystem: Fatty acid elongation